Phosphatidylcholine Biosynthesis PC(22:4(7Z,10Z,13Z,16Z)/20:0) (SMP0014894, PW015765)

Organism: Homo sapiens
Category: Metabolite Pathway / Metabolic

Description
Phosphatidylcholines (PC) are a class of phospholipids that incorporate a phosphocholine headgroup into a diacylglycerol backbone. They are the most abundant phospholipid in eukaryotic cell membranes and has both structural and signalling roles. In eukaryotes, there exist two phosphatidylcholine biosynthesis pathways: the Kennedy pathway and the methylation pathway. The Kennedy pathway begins with the direct phosphorylation of free choline into phosphocholine followed by conversion into CDP-choline and subsequently phosphatidylcholine. It is the major synthesis route in animals. The methylation pathway involves the 3 successive methylations of phosphatidylethanolamine to form phosphatidylcholine. The first reaction of the Kennedy pathway involves the cytosol-localized enzyme choline/ethanolamine kinase catalyzing the conversion of choline into phosphocholine. Second, choline-phosphate cytidylyltransferase, localized to the endoplasmic reticulum membrane, catalyzes the conversion of phosphocholine to CDP-choline. Last, choline/ethanolaminephosphotransferase catalyzes phosphatidylcholine biosynthesis from CDP-choline. It requires either magnesium or manganese ions as cofactors. A parallel Kennedy pathway forms phosphatidylethanolamine from ethanolamine - the only difference being a different enzyme, ethanolamine-phosphate cytidylyltransferase, catalyzing the second step. Phosphatidylethanolamine is also synthesized from phosphatidylserine in the mitochondrial membrane by phosphatidylserine decarboxylase. Phosphatidylethanolamine funnels into the methylation pathway in which phosphatidylethanolamine N-methyltransferase (PEMT) then catalyzes three sequential N-methylation steps to convert phosphatidylethanolamine to phosphatidylcholine. PEMT uses S-adenosyl-L-methionine as a methyl donor.

Steps
1. PS(22:4(7Z,10Z,13Z,16Z)/20:0) => PE(22:4(7Z,10Z,13Z,16Z)/20:0) + Carbon dioxide; enzyme: Phosphatidylserine decarboxylase proenzyme (PISD)
2. PE(22:4(7Z,10Z,13Z,16Z)/20:0) + S-Adenosylmethionine => S-Adenosylhomocysteine + PE-NMe(22:4(7Z,10Z,13Z,16Z)/20:0); enzyme: Phosphatidylethanolamine N-methyltransferase (PEMT)
3. PE-NMe(22:4(7Z,10Z,13Z,16Z)/20:0) + S-Adenosylmethionine => S-Adenosylhomocysteine + PE-NMe2(22:4(7Z,10Z,13Z,16Z)/20:0); enzyme: Phosphatidylethanolamine N-methyltransferase (PEMT); EC 2.1.1.71
4. S-Adenosylmethionine + PE-NMe2(22:4(7Z,10Z,13Z,16Z)/20:0) => S-Adenosylhomocysteine + PC(22:4(7Z,10Z,13Z,16Z)/20:0); enzyme: Phosphatidylethanolamine N-methyltransferase (PEMT); EC 2.1.1.71
5. Ethanolamine + Adenosine triphosphate => Adenosine diphosphate + Hydrogen Ion + O-Phosphoethanolamine; enzyme: Choline kinase alpha (CHKA); EC 2.7.1.82
6. Cytidine triphosphate + O-Phosphoethanolamine => CDP-Ethanolamine + Pyrophosphate; enzyme: Ethanolamine-phosphate cytidylyltransferase (PCYT2); EC 2.7.7.14
7. CDP-Ethanolamine + DG(22:4(7Z,10Z,13Z,16Z)/20:0/0:0) => Cytidine monophosphate + PE(22:4(7Z,10Z,13Z,16Z)/20:0); enzyme: Choline/ethanolaminephosphotransferase 1 (CEPT1)
8. Choline + Adenosine triphosphate => Adenosine diphosphate + Phosphorylcholine; enzyme: Choline kinase alpha (CHKA)
9. Cytidine triphosphate + Phosphorylcholine => CDP-Choline + Pyrophosphate; enzyme: Choline-phosphate cytidylyltransferase A (PCYT1A); EC 2.7.7.15
10. CDP-Choline + DG(22:4(7Z,10Z,13Z,16Z)/20:0/0:0) => Cytidine monophosphate + Hydrogen Ion + PC(22:4(7Z,10Z,13Z,16Z)/20:0); enzyme: Choline/ethanolaminephosphotransferase 1 (CEPT1)

Proteins
Phosphatidylethanolamine N-methyltransferase (PEMT, Q9UBM1); Phosphatidylserine decarboxylase proenzyme (PISD, Q9UG56); Ethanolamine-phosphate cytidylyltransferase (PCYT2, Q99447); Choline/ethanolaminephosphotransferase 1 (CEPT1, Q9Y6K0); Choline kinase alpha (CHKA, P35790); Choline-phosphate cytidylyltransferase A (PCYT1A, P49585)

Metabolites
Adenosine diphosphate; Adenosine triphosphate; CDP-Choline; CDP-Ethanolamine; Carbon dioxide; Choline; Cytidine monophosphate; Cytidine triphosphate; DG(22:4(7Z,10Z,13Z,16Z)/20:0/0:0); Ethanolamine; Hydrogen Ion; O-Phosphoethanolamine; PC(22:4(7Z,10Z,13Z,16Z)/20:0); PE(22:4(7Z,10Z,13Z,16Z)/20:0); PE-NMe(22:4(7Z,10Z,13Z,16Z)/20:0); PE-NMe2(22:4(7Z,10Z,13Z,16Z)/20:0); PS(22:4(7Z,10Z,13Z,16Z)/20:0); Phosphorylcholine; Pyrophosphate; S-Adenosylhomocysteine; S-Adenosylmethionine

References
PMID 19915674, PMID 22791820, PMID 10893425, PMID 24387990, PMID 24387991, PMID 7918629, PMID 9083101, PMID 14702039